Biosynthesis of cofactors - Oscillibacter hominis
KEGG pathway ohi01240
Organism: Oscillibacter hominis (Prokaryotes > Bacteria > Clostridia > Oscillibacter)
Derived from the reference map by orthology, which does not show that the pathway is active here.
Only part of this genome's gene assignments is listed here.
Class: Pathway map

## Reactions
* Malonyl-[acp] methyl ester => 3-Ketoglutaryl-[acp] methyl ester. Malonyl-[acp] methyl ester + Malonyl-[acyl-carrier protein] <=> 3-Ketoglutaryl-[acp] methyl ester + CO2 + Acyl-carrier protein (R10115, EC 2.3.1.179). Catalysed by 3-oxoacyl-[acyl-carrier-protein] synthase II: fabF (H8790_08195).
* 3-Hydroxyglutaryl-[acp] methyl ester => Enoylglutaryl-[acp] methyl ester. 3-Hydroxyglutaryl-[acp] methyl ester <=> Enoylglutaryl-[acp] methyl ester + H2O (R10117, EC 4.2.1.59). Catalysed by 3-hydroxyacyl-[acyl-carrier-protein] dehydratase: fabZ (H8790_08200).
* Glutaryl-[acp] methyl ester => 3-Ketopimeloyl-[acp] methyl ester. Glutaryl-[acp] methyl ester + Malonyl-[acyl-carrier protein] <=> 3-Ketopimeloyl-[acp] methyl ester + CO2 + Acyl-carrier protein (R10119, EC 2.3.1.179). Catalysed by 3-oxoacyl-[acyl-carrier-protein] synthase II: fabF.
* 3-Hydroxypimeloyl-[acp] methyl ester => Enoylpimeloyl-[acp] methyl ester. 3-Hydroxypimeloyl-[acp] methyl ester <=> Enoylpimeloyl-[acp] methyl ester + H2O (R10121, EC 4.2.1.59). Catalysed by 3-hydroxyacyl-[acyl-carrier-protein] dehydratase: fabZ.
* Adenylyl-[sulfur-carrier protein] => Thiocarboxy-[sulfur-carrier protein]. [Enzyme]-S-sulfanylcysteine + Adenylyl-[sulfur-carrier protein] + Reduced acceptor <=> AMP + Thiocarboxy-[sulfur-carrier protein] + [Enzyme]-cysteine + Acceptor (R07461, EC 2.8.1.4). Catalysed by tRNA uracil 4-sulfurtransferase: thiI (H8790_12785).
* Nicotinate D-ribonucleotide => Deamino-NAD+. ATP + Nicotinate D-ribonucleotide <=> Diphosphate + Deamino-NAD+ (R03005, EC 2.7.7.18). Catalysed by nicotinate-nucleotide adenylyltransferase: nadD (H8790_04785).
* 2-Oxo-3-hydroxy-4-phosphobutanoate <=> O-Phospho-4-hydroxy-L-threonine. O-Phospho-4-hydroxy-L-threonine + 2-Oxoglutarate <=> 2-Oxo-3-hydroxy-4-phosphobutanoate + L-Glutamate (R05085, EC 2.6.1.52). Catalysed by phosphoserine aminotransferase: serC (H8790_07845).
* Pantetheine 4'-phosphate => Dephospho-CoA. ATP + Pantetheine 4'-phosphate <=> Diphosphate + Dephospho-CoA (R03035, EC 2.7.7.3). Catalysed by pantetheine-phosphate adenylyltransferase: coaD (H8790_09250).
* L-Glutamine => Carbamoyl phosphate. 2 ATP + L-Glutamine + HCO3- + H2O <=> 2 ADP + Orthophosphate + L-Glutamate + Carbamoyl phosphate (R00575, EC 6.3.5.5). Catalysed by carbamoyl-phosphate synthase large subunit: carB (H8790_12610); carbamoyl-phosphate synthase small subunit: carA (H8790_12615).
* Carbamoyl phosphate => N-Carbamoyl-L-aspartate. Carbamoyl phosphate + L-Aspartate <=> Orthophosphate + N-Carbamoyl-L-aspartate (R01397, EC 2.1.3.2). Catalysed by aspartate carbamoyltransferase catalytic subunit: pyrB (H8790_02580).
* Orotidine 5'-phosphate => UMP. Orotidine 5'-phosphate <=> UMP + CO2 (R00965, EC 4.1.1.23). Catalysed by orotidine-5'-phosphate decarboxylase: pyrF (H8790_02590).
* GTP => (8S)-3',8-Cyclo-7,8-dihydroguanosine 5'-triphosphate. GTP + S-Adenosyl-L-methionine + Reduced acceptor <=> (8S)-3',8-Cyclo-7,8-dihydroguanosine 5'-triphosphate + 5'-Deoxyadenosine + L-Methionine + Acceptor (R09394, EC 4.1.99.22). Catalysed by GTP 3',8-cyclase: moaA (H8790_00120).
* (8S)-3',8-Cyclo-7,8-dihydroguanosine 5'-triphosphate => Precursor Z. (8S)-3',8-Cyclo-7,8-dihydroguanosine 5'-triphosphate + H2O <=> Precursor Z + Diphosphate (R11372, EC 4.6.1.17). Catalysed by cyclic pyranopterin monophosphate synthase: moaC (H8790_00115).
* 5,10-Methylenetetrahydrofolate <=> 5,10-Methenyltetrahydrofolate. 5,10-Methylenetetrahydrofolate + NADP+ <=> 5,10-Methenyltetrahydrofolate + NADPH (R01220, EC 1.5.1.5). Catalysed by methylenetetrahydrofolate dehydrogenase (NADP+) / methenyltetrahydrofolate cyclohydrolase: folD (H8790_07135).
* 5,10-Methenyltetrahydrofolate <=> 10-Formyltetrahydrofolate. 5,10-Methenyltetrahydrofolate + H2O <=> 10-Formyltetrahydrofolate + H+ (R01655, EC 3.5.4.9). Catalysed by methylenetetrahydrofolate dehydrogenase (NADP+) / methenyltetrahydrofolate cyclohydrolase: folD.
* (R)-2-Hydroxybutane-1,2,4-tricarboxylate <=> Homoisocitrate (R09720, EC 4.2.1.114). Catalysed by methanogen homoaconitase small subunit: H8790_00740.
* (R)-(Homo)2-citrate <=> (-)-threo-Iso(homo)2-citrate (R10391, EC 4.2.1.114). Catalysed by methanogen homoaconitase small subunit: H8790_00740.
* (R)-(Homo)3-citrate <=> (-)-threo-Iso(homo)3-citrate (R10394, EC 4.2.1.114). Catalysed by methanogen homoaconitase small subunit: H8790_00740.
* Enzyme N6-(dihydrolipoyl)lysine <=> Enzyme N6-(lipoyl)lysine. Enzyme N6-(dihydrolipoyl)lysine + NAD+ <=> Enzyme N6-(lipoyl)lysine + NADH + H+ (R07618, EC 1.8.1.4). Catalysed by dihydrolipoyl dehydrogenase: lpdA (H8790_00985).
